Vculicisfloridensis (maureencarey/paradigm): Alanine and Aspartate Metabolism
Organism: an organism or community that the file does not name
3 reactions and 2 genes.
The model file names no subsystems; reactions are grouped by the subsystem or pathway that their identifiers have in BiGG, VMH, KEGG or MetaCyc, so a group may be only a fragment of its pathway.

- L-Alanine + Oxaloacetate => L-Aspartate + Pyruvate in the cytosol. E L-alanine-alpha-keto acid aminotransferase (EC 2.6.1.12), no gene assigned.
- L-Aspartate + ATP + L-Glutamine + H2O => AMP + L-Asparagine + L-Glutamate + H+ + Diphosphate in the cytosol. Asparagine synthase (glutamine-hydrolysing) (EC 6.3.5.4), encoded by VCUG_01464-t26_1-p1.
- L-Aspartate + ATP + Ammonium => AMP + L-Asparagine + H+ + Diphosphate in the cytosol. Asparagine synthetase (EC 6.3.1.1, 6.3.5.4), encoded by VCUG_01049-t26_1-p1.